AGORA 1.03 Serratia liquefaciens ATCC 27592: Valine, leucine, and isoleucine metabolism
Organism: Serratia liquefaciens ATCC 27592
29 reactions and 29 genes.

1. (R)-2,3-Dihydroxy-3-methylpentanoate:NADP+ oxidoreductase (23DHMPO)
   (R)-2,3-Dihydroxy-3-methylpentanoate + NADP+ <=> (R)-3-Hydroxy-3-methyl-2-oxopentanoate + H+ + NADPH  (cytosol)
   Genes: g.210587.CDS.4041 or g.210587.CDS.4041

2. (S)-2-Aceto-2-hydroxybutanoate isomerase (2AHBUTI)
   (S)-2-Aceto-2-hydroxybutanoate <=> (R)-3-Hydroxy-3-methyl-2-oxopentanoate  (cytosol)
   Genes: g.210587.CDS.4041 or g.210587.CDS.4041

3. dihydroxy-acid dehydratase (2,3-dihydroxy-3-methylbutanoate) (DHAD1), EC 4.2.1.9
   (R)-2,3-Dihydroxy-3-methylbutanoate => 3-methyl-2-oxobutanoate + H2O  (cytosol)
   Genes: g.210587.CDS.4449 or g.210587.CDS.390

4. 3-methyl-2-oxobutanoate synthase (3MOBS)
   3-Carboxy-3-hydroxy-4-methylpentanoate + CoA + H+ <=> 3-methyl-2-oxobutanoate + Acetyl-CoA + H2O  (cytosol)
   Genes: g.210587.CDS.281 or g.210587.CDS.905

5. 2-oxoisovalerate dehydrogenase (acylating; 3-methyl-2-oxobutanoate) (OIVD2), EC 1.2.1.25
   3-methyl-2-oxobutanoate + CoA + NAD+ => CO2 + isobutyryl-CoA(4-) + NADH  (cytosol)

6. acyl-CoA dehydrogenase (Isobutiryl-CoA) (ACOADH2), EC 1.3.99.2
   2 isobutyryl-CoA(4-) + O2 => 2 2-Methylprop-2-enoyl-CoA + 2 H2O  (cytosol)
   Genes: g.210587.CDS.541

7. Valine Transaminase (VALTA), EC 2.6.1.42, 2.6.1.6
   2-Oxoglutarate + L-valine <=> 3-methyl-2-oxobutanoate + L-glutamate(1-)  (cytosol)
   Genes: g.210587.CDS.4774

8. Valine-pyruvate aminotransferase, reversible (VPAMTr), EC 2.6.1.66
   pyruvate + L-valine <=> 3-methyl-2-oxobutanoate + L-alanine  (cytosol)
   Genes: g.210587.CDS.729

9. Isoleucine Transaminase (ILETA), EC 2.6.1.42
   2-Oxoglutarate + L-isoleucine <=> 3-methyl-2-oxopentanoate + L-glutamate(1-)  (cytosol)
   Genes: g.210587.CDS.4774

10. 2-oxoisovalerate dehydrogenase (acylating; 3-methyl-2-oxopentanoate) (OIVD3), EC 1.2.1, 1.2.1.25
   3-methyl-2-oxopentanoate + CoA + NAD+ => 2-methylbutanoyl-CoA(4-) + CO2 + NADH  (cytosol)

11. (S)-2-methylbutanoyl-CoA:oxygen 2,3-oxidoreductase (ACOAD20), EC 1.3.99.2
   2 2-methylbutanoyl-CoA(4-) + O2 => 2 2-methylcrotonoyl-CoA(4-) + 2 H2O  (cytosol)
   Genes: g.210587.CDS.541

12. Leucine Transaminase (LEUTA), EC 2.6.1.42, 2.6.1.6, 2.6.1.67
   2-Oxoglutarate + L-leucine <=> 4-methyl-2-oxopentanoate + L-glutamate(1-)  (cytosol)
   Genes: g.210587.CDS.4774

13. 2-oxoisovalerate dehydrogenase (acylating; 4-methyl-2-oxopentaoate) (OIVD1r), EC 1.2.1, 1.2.1.25
   4-methyl-2-oxopentanoate + CoA + NAD+ <=> CO2 + Isovaleryl-CoA + NADH  (cytosol)
   Genes: unknown gene

14. Dihydroxy-acid dehydratase (2,3-dihydroxy-3-methylpentanoate) (DHAD2), EC 4.2.1.9
   (R)-2,3-Dihydroxy-3-methylpentanoate => 3-methyl-2-oxopentanoate + H2O  (cytosol)
   Genes: g.210587.CDS.4449 or g.210587.CDS.390

15. 3 hydroxyisobutyrate dehydrogenase (HIBD)
   3-hydroxy-2-methylpropanoate + NAD+ => 2-methyl-3-oxopropanoate + H+ + NADH  (cytosol)
   Genes: g.210587.CDS.1589 or g.210587.CDS.88 or g.210587.CDS.3421

16. methylmalonate-semialdehyde dehydrogenase (MMSAD1), EC 1.2.1.27
   2-methyl-3-oxopropanoate + CoA + NAD+ => CO2 + NADH + Propanoyl-CoA  (cytosol)
   Genes: g.210587.CDS.3920 or g.210587.CDS.721

17. 3-isopropylmalate dehydrogenase (EC 1.1.1.85) (IPMDr)
   3-Carboxy-2-hydroxy-4-methylpentanoate + NAD+ <=> 3-Carboxy-4-methyl-2-oxopentanoate + H+ + NADH  (cytosol)
   Genes: g.210587.CDS.152 or g.210587.CDS.152

18. 2-Oxo-4-methyl-3-carboxypentanoate decarboxylation (OMCDC), EC 1.1.1.85
   3-Carboxy-4-methyl-2-oxopentanoate + H+ => 4-methyl-2-oxopentanoate + CO2  (cytosol)
   Genes: g.210587.CDS.152

19. 3-isopropylmalate dehydratase (IPPMIa), EC 4.2.1.33
   3-Carboxy-2-hydroxy-4-methylpentanoate <=> 2-Isopropylmaleate + H2O  (cytosol)
   Genes: g.210587.CDS.818 or g.210587.CDS.556 or (g.210587.CDS.818 and g.210587.CDS.556)

20. 2-isopropylmalate hydratase (IPPMIb), EC 4.2.1.33
   2-Isopropylmaleate + H2O <=> 3-Carboxy-3-hydroxy-4-methylpentanoate  (cytosol)
   Genes: g.210587.CDS.818 or g.210587.CDS.556 or (g.210587.CDS.818 and g.210587.CDS.556)

21. ketol-acid reductoisomerase (2,3-dihydroxy-3-methylbutanoate) (KARA1), EC 1.1.1.383, 1.1.1.86
   (R)-2,3-Dihydroxy-3-methylbutanoate + NADP+ <=> (S)-2-Acetolactate + H+ + NADPH  (cytosol)
   Genes: g.210587.CDS.4041 or g.210587.CDS.4041

22. 2-Acetolactate pyruvate-lyase (carboxylating) (ACLS_b), EC 2.2.1.6
   (S)-2-Acetolactate + Thiamine diphosphate <=> Hydroxy ethyl Thiamin diphosphate + pyruvate  (cytosol)
   Genes: ((g.210587.CDS.4602 or g.210587.CDS.863 or g.210587.CDS.467) and (g.210587.CDS.706 or g.210587.CDS.4465 or g.210587.CDS.540)) or g.210587.CDS.3726

23. (S)-2-Aceto-2-hydroxybutanoate pyruvate-lyase (carboxylating) (ACHBPL)
   2-Oxobutanoate + Hydroxy ethyl Thiamin diphosphate <=> (S)-2-Aceto-2-hydroxybutanoate + Thiamine diphosphate  (cytosol)
   Genes: (g.210587.CDS.540 or g.210587.CDS.706 or g.210587.CDS.4465) and (g.210587.CDS.4602 or g.210587.CDS.863 or g.210587.CDS.467)

24. pyruvatethiamin diphosphate acetaldehydetransferase (ACLS_a)
   H+ + pyruvate + Thiamine diphosphate => CO2 + Hydroxy ethyl Thiamin diphosphate  (cytosol)
   Genes: (g.210587.CDS.2984 or g.210587.CDS.200) or ((g.210587.CDS.4602 or g.210587.CDS.863 or g.210587.CDS.467) and (g.210587.CDS.540 or g.210587.CDS.4465 or g.210587.CDS.706)) or g.210587.CDS.3726 or g.210587.CDS.4777 or (g.210587.CDS.2984 or g.210587.CDS.200)

25. Lipoamide synthase (LPAMS)
   S-Acetyldihydrolipoamide + Thiamine diphosphate => Hydroxy ethyl Thiamin diphosphate + lipoamide  (cytosol)
   Genes: g.210587.CDS.4777

26. (S)-2-Acetolactate isomerase (ALACI)
   (S)-2-Acetolactate <=> 2-Oxo-3-hydroxyisovalerate  (cytosol)
   Genes: g.210587.CDS.4041

27. ketol-acid reductoisomerase (2,3-dihydroxy-3-methylbutanoate) (KARA3)
   (R)-2,3-Dihydroxy-3-methylbutanoate + NADP+ <=> 2-Oxo-3-hydroxyisovalerate + H+ + NADPH  (cytosol)
   Genes: g.210587.CDS.4041 or g.210587.CDS.4041

28. 2-Methylacetyl-CoA thiolase (MACCOAT), EC 2.3.1.16, 2.3.1.9
   2-methylacetoacetyl-CoA(4-) + CoA => Acetyl-CoA + Propanoyl-CoA  (cytosol)
   Genes: g.210587.CDS.3501 or g.210587.CDS.179

29. methylmalonate-semialdehyde dehydrogenase (malonic semialdehyde) (MMSAD3), EC 1.2.1, 1.2.1.18, 1.2.1.27
   CoA + 3-oxopropanoate + NAD+ => Acetyl-CoA + CO2 + NADH  (cytosol)
   Genes: g.210587.CDS.3920 or g.210587.CDS.721 or g.210587.CDS.3643